699035.5 (emmamglass/PATHGENN): Citrate cycle (TCA cycle)
Organism: Clostridioides difficile M120
6 reactions and 7 genes.
The model file names no subsystems; reactions are grouped by the subsystem or pathway that their identifiers have in BiGG, VMH, KEGG or MetaCyc, so a group may be only a fragment of its pathway.
Identifiers like cdf:CD630_10040 are KEGG genes, often of other species, which seem to stand in for this genome's matching genes.

- L-Malate ⇌ Fumarate + H2O in the cytosol. Fumarate Hydratase (EC 4.2.1.2), encoded by cdf:CD630_10040 or cdf:CD630_10030.
- Succinate + Q ⇌ QH2 + Fumarate in the cytosol. Complex_II (EC 1.3.5.1), encoded by crs:FQB35_04300 or gfe:Gferi_05280.
- H2CO3 + ATP + Pyruvate → Oxaloacetate + ADP + Phosphate + H+ in the cytosol. Pyruvic Carboxylase (EC 6.4.1.1), encoded by cdf:CD630_00210.
- Citrate ⇌ H2O + cis-Aconitate in the cytosol. Aconitate Hydratase (EC 4.2.1.3, 4.2.1.4), encoded by cdf:CD630_08330.
- cis-Aconitate + H2O ⇌ Isocitrate in the cytosol. Aconitate Hydratase, Cytoplasmic, Putative / Citrate Hydro-Lyase/Aconitase, Putative (EC 4.2.1.3), encoded by cdf:CD630_08330.
- Isocitrate + NAD → NADH + CO2 + 2-Oxoglutarate in the cytosol. Isocitrate dehydrogenase (NAD+) (EC 1.1.1.286, 1.1.1.41), encoded by cdf:CD630_08340.